Pathway: Homologous recombination - Streptococcus ilei I-G2
KEGG pathway sig03440
Organism: Streptococcus ilei I-G2 (Prokaryotes > Bacteria > Bacilli > Streptococcus)
The steps and any description are KEGG's general ones. This genome's genes are matched to them by orthology.
Class: Genetic Information Processing > Replication and repair

Homologous recombination (HR) is essential for the accurate repair of DNA double-strand breaks (DSBs), potentially lethal lesions. HR takes place in the late S-G2 phase of the cell cycle and involves the generation of a single-stranded region of DNA, followed by strand invasion, formation of a Holliday junction, DNA synthesis using the intact strand as a template, branch migration and resolution. It is investigated that RecA/Rad51 family proteins play a central role. The breast cancer susceptibility protein Brca2 and the RecQ helicase BLM (Bloom syndrome mutated) are tumor suppressors that maintain genome integrity, at least in part, through HR.

Genes:
- N596_01695: single-stranded DNA exonuclease [K07462; EC 3.1.-.-]
- N596_05485: single-stranded DNA-binding protein [K03111]
- N596_08430: single-stranded DNA-binding protein [K03111]
- N596_07155: recombinase RecF [K03629]
- N596_07455: DNA repair protein RecO [K03584]
- N596_00725: recombinase RecR [K06187]
- N596_06880: recombinase RecA [K03553]
- N596_07900: DNA polymerase I [K02335; EC 2.7.7.7]
- N596_06895: Holliday junction DNA helicase RuvA [K03550]
- N596_07605: Holliday junction DNA helicase RuvB [K03551; EC 5.6.2.4]
- N596_05370: ATP-dependent DNA helicase [K03655; EC 5.6.2.4]
- N596_06025: exodeoxyribonuclease V subunit alpha [K03581; EC 3.1.11.5]
- dnaE (N596_01305): DNA polymerase III subunit alpha [K02337; EC 2.7.7.7]
- N596_08905: DNA polymerase III PolC [K03763; EC 2.7.7.7]
- N596_07230: DNA polymerase III subunit beta [K02338; EC 2.7.7.7]
- N596_01475: DNA polymerase III subunit gamma/tau [K02343; EC 2.7.7.7]
- N596_00890: DNA polymerase III subunit delta [K02340; EC 2.7.7.7]
- N596_04745: DNA polymerase III subunit delta' [K02341; EC 2.7.7.7]
- N596_06115: DNA polymerase III subunit epsilon [K02342; EC 2.7.7.7]
- N596_09650: primosome assembly protein PriA [K04066; EC 5.6.2.4]
